Phenylalanine, tyrosine and tryptophan biosynthesis in Cyanobium gracile (strain ATCC 27147 / PCC 6307)
Subsystem of Path2Models BMID000000142603, a genome-scale metabolic model of Cyanobium gracile (strain ATCC 27147 / PCC 6307). It holds 29 reactions and 18 genes.
The model assigns no subsystems; reactions are grouped by the KEGG pathway of their KEGG reaction, so a group may be only a fragment of its pathway. Arrows are two-way because the pipeline did not curate directions.

reaction | equation | compartment | EC | gene rule | PMID
MNXR5139_i: L-serine hydro-lyase [adding 1-C-(indol-3-yl)glycerol 3-phosphate; L-tryptophan and glyceraldehyde-3-phosphate-forming] | H2O + D-glyceraldehyde 3-phosphate + L-tryptophan zwitterion <-> L-serine + (1S,2R)-1-C-(indol-3-yl)glycerol 3-phosphate(2-) | intracellular | 4.2.1.20 | Cyagr_2866 or Cyagr_3345 | -
MNXR5141_i: (1S,2R)-1-C-(indol-3-yl)glycerol 3-phosphate D-glyceraldehyde-3-phosphate-lyase | indole + D-glyceraldehyde 3-phosphate <-> (1S,2R)-1-C-(indol-3-yl)glycerol 3-phosphate(2-) | intracellular | 4.1.2.8, 4.2.1.20 | Cyagr_3345 | -
MNXR3091_i: 1-(2-Carboxyphenylamino)-1-deoxy-D-ribulose-5-phosphate carboxy-lyase(cyclizing) | H(+) + 1-(2-carboxylatophenylamino)-1-deoxy-D-ribulose 5-phosphate(3-) <-> CO(2) + H2O + (1S,2R)-1-C-(indol-3-yl)glycerol 3-phosphate(2-) | intracellular | 4.1.1.48 | Cyagr_1332 | -
MNXR4404_i: prephenate hydro-lyase (decarboxylating; phenylpyruvate-forming) | H(+) + prephenate <-> CO(2) + H2O + keto-phenylpyruvate | intracellular | 1.3.1.12, 4.2.1.51, 4.2.1.91 | Cyagr_1869 | -
MNXR8552_i: L-arogenate hydro-lyase (decarboxylating; L-phenylalanine-forming) | H(+) + L-arogenate(1-) <-> CO(2) + H2O + L-phenylalanine | intracellular | 4.2.1.51, 4.2.1.91 | Cyagr_1869 | -
MNXR8606_i: L-arogenate:NADP+ oxidoreductase | CO(2) + NADPH + L-tyrosine zwitterion <-> NADP(+) + L-arogenate(1-) | intracellular | 1.3.1.43, 1.3.1.78, 1.3.1.79 | Cyagr_1800 | -
MNXR7251_i: L-arogenate:NAD+ oxidoreductase | NADH(2-) + CO(2) + L-tyrosine zwitterion <-> L-arogenate(1-) + NAD(+) | intracellular | 1.3.1.43, 1.3.1.79 | Cyagr_1800 | -
MNXR7121_i: L-phenylalanine:NAD+ oxidoreductase (deaminating) | H2O + NAD(+) + L-phenylalanine <-> H(+) + NADH(2-) + NH4(+) + keto-phenylpyruvate | intracellular | 1.4.1.20, 1.4.1.9 | Cyagr_0685 or Cyagr_2830 | -
MNXR56274_i: shikimate:NAD+ 3-oxidoreductase | H(+) + NADH(2-) + 3-Dehydroshikimate <-> shikimate + NAD(+) | intracellular | 1.1.1.-, 1.1.1.25, 1.1.1.282 | Cyagr_2414 | -
MNXR4842_i: ATP:shikimate 3-phosphotransferase | H(+) + 3-phosphoshikimate + ADP <-> ATP + shikimate | intracellular | 2.7.1.71 | Cyagr_2952 | -
MNXR55917_i: Shikimate:NADP+ 3-oxidoreductase | H(+) + NADPH + 3-Dehydroshikimate <-> NADP(+) + shikimate | intracellular | 1.1.1.25, 1.1.1.282 | Cyagr_2414 | -
MNXR59365_i: Shikimate:pyrroloquinoline-quinone 3-oxidoreductase | 3-Dehydroshikimate + pyrroloquinoline quinol(3-) <-> pyrroloquinoline quinone + shikimate | intracellular | 1.1.5.8, 1.1.99.25 | Cyagr_2414 | -
MNXR729_i: chorismate pyruvate-lyase (amino-accepting; anthranilate-forming) | H(+) + anthranilate + H2O + pyruvate <-> NH4(+) + chorismate(2-) | intracellular | 4.1.3.27 | Cyagr_1664 | -
MNXR1160_i: 5-O-(1-Carboxyvinyl)-3-phosphoshikimate phosphate-lyase (chorismate-forming) | chorismate(2-) + phosphate <-> 5-O-(1-carboxylatovinyl)-3-phosphonatoshikimate | intracellular | 4.2.3.5 | Cyagr_1880 | -
MNXR4464_i: Phosphoenolpyruvate:3-phosphoshikimate 5-O-(1-carboxyvinyl)-transferase | 3-phosphoshikimate + phosphoenolpyruvate <-> 5-O-(1-carboxylatovinyl)-3-phosphonatoshikimate + phosphate | intracellular | 2.5.1.19 | Cyagr_0404 | -
MNXR32743_i: Chorismate pyruvate-lyase (amino-accepting) | H(+) + anthranilate + pyruvate + L-glutamate <-> chorismate(2-) + L-glutamine zwitterion | intracellular | 4.1.3.27 | Cyagr_1664 | -
MNXR1159_i: Chorismate pyruvatemutase | chorismate(2-) <-> prephenate | intracellular | 5.4.99.5 | Cyagr_1304 | -
MNXR10200_i: L-Phenylalanine:oxygen oxidoreductase (deaminating) | H2O + dioxygen + L-phenylalanine <-> NH4(+) + keto-phenylpyruvate + hydrogen peroxide | intracellular | 1.4.3.2 | Cyagr_0685 or Cyagr_2830 | -
MNXR14134_i: L-Tyrosine:oxygen oxidoreductase (deaminating) | H(+) + H2O + dioxygen + L-tyrosine zwitterion <-> H(+) + NH4(+) + 3-(4-hydroxyphenyl)pyruvate + hydrogen peroxide | intracellular | 1.4.3.2 | Cyagr_0685 or Cyagr_2830 | -
MNXR32524_i: L-tyrosine:2-oxoglutarate aminotransferase | 2-oxoglutarate + L-tyrosine zwitterion <-> 3-(4-hydroxyphenyl)pyruvate + L-glutamate | intracellular | 2.6.1.1, 2.6.1.5, 2.6.1.57, 2.6.1.9 | Cyagr_0685 or Cyagr_2830 | -
MNXR18726_i: L-tyrosine:pyruvate aminotransferase | pyruvate + L-tyrosine zwitterion <-> 3-(4-hydroxyphenyl)pyruvate + L-alanine zwitterion | intracellular | 2.6.1.58 | Cyagr_0685 or Cyagr_2830 | -
MNXR8072_i: L-phenylalanine:pyruvate aminotransferase | pyruvate + L-phenylalanine <-> keto-phenylpyruvate + L-alanine zwitterion | intracellular | 2.6.1.58 | Cyagr_0685 or Cyagr_2830 | -
MNXR32168_i: L-Phenylalanine:2-oxoglutarate aminotransferase | 2-oxoglutarate + L-phenylalanine <-> keto-phenylpyruvate + L-glutamate | intracellular | 2.6.1.1, 2.6.1.24, 2.6.1.42, 2.6.1.5, 2.6.1.57, 2.6.1.58, 2.6.1.60, 2.6.1.7, 2.6.1.9 | Cyagr_2830 or Cyagr_0685 | -
MNXR5140_i: L-serine hydro-lyase (adding indole; L-tryptophan-forming) | H2O + L-tryptophan zwitterion <-> indole + L-serine | intracellular | 4.2.1.122, 4.2.1.20 | Cyagr_2866 or Cyagr_3345 | -
MNXR1486_i: Phosphoenolpyruvate:D-erythrose-4-phosphate C-(1-carboxyvinyl)transferase (phosphate hydrolysing, 2-carboxy-2-oxoethyl-forming) | H2O + D-erythrose 4-phosphate(2-) + phosphoenolpyruvate <-> 7-phospho-2-dehydro-3-deoxy-D-arabino-heptonate + phosphate | intracellular | 2.5.1.54, 4.1.2.15 | Cyagr_2427 | -
MNXR1594_i: 2-Dehydro-3-deoxy-D-arabino-heptonate 7-phosphate phosphate-lyase (cyclyzing) | (-)-3-dehydroquinate + phosphate <-> 7-phospho-2-dehydro-3-deoxy-D-arabino-heptonate | intracellular | 4.2.3.4, 4.6.1.3 | Cyagr_0647 | -
MNXR55047_i: N-(5-Phospho-D-ribosyl)anthranilate:pyrophosphate phosphoribosyl-transferase | anthranilate + 5-phosphoribosyl diphosphate <-> diphosphate(3-) + N-(5-phosphonato-beta-D-ribosyl)anthranilate | intracellular | 2.4.2.18 | Cyagr_0432 | -
MNXR4422_i: N-(5-Phospho-beta-D-ribosyl)anthranilate ketol-isomerase | N-(5-phosphonato-beta-D-ribosyl)anthranilate <-> 1-(2-carboxylatophenylamino)-1-deoxy-D-ribulose 5-phosphate(3-) | intracellular | 5.3.1.24 | Cyagr_0033 | -
MNXR55233_i: 3-Dehydroquinate hydro-lyase | H2O + 3-Dehydroshikimate <-> (-)-3-dehydroquinate | intracellular | 4.2.1.10 | Cyagr_2987 | -